iFS431 (IdunBurgos/Ruminiclostridium-cellullolyticum-model-final): Cell Envelope Biosynthesis
Organism: Clostridium acetobutylicum ATCC 824
56 reactions and 49 genes.
The model file names no subsystems; reactions are grouped by the subsystem or pathway that their identifiers have in BiGG, VMH, KEGG or MetaCyc, so a group may be only a fragment of its pathway.

reaction | equation | compartment | EC | gene rule | PMID
Ethanolamine ammonia-lyase | Aminoethanol -> NH3 + Acetaldehyde | cytoplasm | 4.3.1.7 | CAC2717 and CAC2718 | -
3-oxoacyl-[acyl-carrier-protein] reductase (n-C18:0) | H+ + NADPH + 3-Oxooctadecanoyl-[acyl-carrier protein] <-> NADP + R-3-Hydroxyoctadecanoyl-acyl-carrierprotein- | cytoplasm | 1.1.1.100 | CAC3462 or CAC2626 or CAC3574 or CAP0051 or CAP0001 | -
3-hydroxyacyl-[acyl-carrier-protein] dehydratase (n-C18:0) | R-3-Hydroxyoctadecanoyl-acyl-carrierprotein- -> H2O + trans-octadec-2-enoyl-[acyl-carrier protein] | cytoplasm | 2.3.1.-, 4.2.1.-, 4.2.1.61 | CAC3571 | -
enoyl-[acyl-carrier-protein] reductase (NADH) (n-C18:0) | H+ + NADH + trans-octadec-2-enoyl-[acyl-carrier protein] -> NAD + Octadecanoyl-ACP | cytoplasm | 1.3.1.9 | CAC3576 or CAC3580 | -
3-oxoacyl-[acyl-carrier-protein] reductase (n-C4:0) | H+ + NADPH + Acetoacetyl-ACP <-> NADP + (R)-3-Hydroxyacyl-[acyl-carrier protein] | cytoplasm | 1.1.1.100 | CAC3462 or CAC2626 or CAC3574 or CAP0051 or CAP0001 | -
3-hydroxyacyl-[acyl-carrier-protein] dehydratase (n-C4:0) | (R)-3-Hydroxyacyl-[acyl-carrier protein] -> H2O + But-2-enoyl-[acyl-carrier protein] | cytoplasm | 4.2.1.58 | CAC3571 | -
enoyl-[acyl-carrier-protein] reductase (NADH) (n-C4:0) | H+ + NADH + But-2-enoyl-[acyl-carrier protein] -> NAD + Butyryl-ACP | cytoplasm | 2.3.1.- | CAC3576 or CAC3580 | -
3-oxoacyl-[acyl-carrier-protein] synthase (n-C6:0) | H+ + Butyryl-ACP + Malonyl-acyl-carrierprotein- -> CO2 + ACP + 3-Oxohexanoyl-[acp] | cytoplasm | 2.3.1.86 | CAC2008 or CAC3573 or CAC3578 or CAP0088 or CAC0814 | -
3-oxoacyl-[acyl-carrier-protein] reductase (n-C6:0) | H+ + NADPH + 3-Oxohexanoyl-[acp] <-> NADP + D-3-Hydroxyhexanoyl-[acp] | cytoplasm | 1.1.1.100, 2.3.1.-, 2.3.1.85 | CAC3462 or CAC2626 or CAC3574 or CAP0051 or CAP0001 | -
3-hydroxyacyl-[acyl-carrier-protein] dehydratase (n-C6:0) | D-3-Hydroxyhexanoyl-[acp] -> H2O + (2E)-Hexenoyl-[acp] | cytoplasm | 2.3.1.-, 2.3.1.85, 2.3.1.86 | CAC3571 | -
enoyl-[acyl-carrier-protein] reductase (NADH) (n-C6:0) | H+ + NADH + (2E)-Hexenoyl-[acp] -> NAD + Hexanoyl-ACP | cytoplasm | 2.3.1.- | CAC3576 or CAC3580 | -
3-oxoacyl-[acyl-carrier-protein] synthase (n-C8:0) | H+ + Hexanoyl-ACP + Malonyl-acyl-carrierprotein- -> CO2 + ACP + 3-oxooctanoyl-acp | cytoplasm | 2.3.1.86 | CAC2008 or CAC3573 or CAC3578 or CAP0088 or CAC0814 | -
3-oxoacyl-[acyl-carrier-protein] reductase (n-C8:0) | H+ + NADPH + 3-oxooctanoyl-acp <-> NADP + (R)-3-Hydroxyoctanoyl-[acyl-carrier protein] | cytoplasm | 1.1.1.100, 2.3.1.-, 2.3.1.85 | CAC3462 or CAC2626 or CAC3574 or CAP0051 or CAP0001 | -
3-hydroxyacyl-[acyl-carrier-protein] dehydratase (n-C8:0) | (R)-3-Hydroxyoctanoyl-[acyl-carrier protein] -> H2O + (2E)-Octenoyl-[acp] | cytoplasm | 2.3.1.-, 2.3.1.85, 2.3.1.86 | CAC3571 | -
enoyl-[acyl-carrier-protein] reductase (NADH) (n-C8:0) | H+ + NADH + (2E)-Octenoyl-[acp] -> NAD + Octanoyl-ACP | cytoplasm | 2.3.1.- | CAC3576 or CAC3580 | -
3-oxoacyl-[acyl-carrier-protein] synthase (n-C10:0) | H+ + Octanoyl-ACP + Malonyl-acyl-carrierprotein- -> CO2 + ACP + 3-oxodecanoyl-acp | cytoplasm | 2.3.1.86 | CAC2008 or CAC3573 or CAC3578 or CAP0088 or CAC0814 | -
3-oxoacyl-[acyl-carrier-protein] reductase (n-C10:0) | H+ + NADPH + 3-oxodecanoyl-acp <-> NADP + (R)-3-Hydroxydecanoyl-[acyl-carrier protein] | cytoplasm | 1.1.1.100, 2.3.1.-, 2.3.1.85 | CAC3462 or CAC2626 or CAC3574 or CAP0051 or CAP0001 | -
3-hydroxyacyl-[acyl-carrier-protein] dehydratase (n-C10:0) | (R)-3-Hydroxydecanoyl-[acyl-carrier protein] -> H2O + (2E)-Decenoyl-[acp] | cytoplasm | 2.3.1.-, 2.3.1.85, 2.3.1.86 | CAC3571 | -
enoyl-[acyl-carrier-protein] reductase (NADH) (n-C10:0) | H+ + NADH + (2E)-Decenoyl-[acp] -> NAD + Decanoyl-ACP | cytoplasm | 2.3.1.- | CAC3576 or CAC3580 | -
3-oxoacyl-[acyl-carrier-protein] synthase (n-C12:0) | H+ + Decanoyl-ACP + Malonyl-acyl-carrierprotein- -> CO2 + ACP + 3-oxododecanoyl-acp | cytoplasm | 2.3.1.86 | CAC2008 or CAC3573 or CAC3578 or CAP0088 or CAC0814 | -
3-oxoacyl-[acyl-carrier-protein] reductase (n-C12:0) | H+ + NADPH + 3-oxododecanoyl-acp <-> NADP + D-3-Hydroxydodecanoyl-[acp] | cytoplasm | 1.1.1.100, 2.3.1.-, 2.3.1.85 | CAC3462 or CAC2626 or CAC3574 or CAP0051 or CAP0001 | -
3-hydroxyacyl-[acyl-carrier-protein] dehydratase (n-C12:0) | D-3-Hydroxydodecanoyl-[acp] -> H2O + (2E)-Dodecenoyl-[acp] | cytoplasm | 2.3.1.-, 2.3.1.85, 2.3.1.86 | CAC3571 | -
enoyl-[acyl-carrier-protein] reductase (NADH) (n-C12:0) | H+ + NADH + (2E)-Dodecenoyl-[acp] -> NAD + Dodecanoyl-ACP | cytoplasm | 2.3.1.- | CAC3576 or CAC3580 | -
3-oxoacyl-[acyl-carrier-protein] synthase (n-C14:0) | H+ + Dodecanoyl-ACP + Malonyl-acyl-carrierprotein- -> CO2 + ACP + 3-oxotetradecanoyl-acp | cytoplasm | 2.3.1.86 | CAC2008 or CAC3573 or CAC3578 or CAP0088 or CAC0814 | -
3-oxoacyl-[acyl-carrier-protein] reductase (n-C14:0) | H+ + NADPH + 3-oxotetradecanoyl-acp <-> NADP + HMA | cytoplasm | 1.1.1.100, 2.3.1.-, 2.3.1.85 | CAC3462 or CAC2626 or CAC3574 or CAP0051 or CAP0001 | -
3-hydroxyacyl-[acyl-carrier-protein] dehydratase (n-C14:0) | HMA -> H2O + (2E)-Tetradecenoyl-[acp] | cytoplasm | 2.3.1.-, 2.3.1.85, 2.3.1.86 | CAC3571 | -
enoyl-[acyl-carrier-protein] reductase (NADH) (n-C14:0) | H+ + NADH + (2E)-Tetradecenoyl-[acp] -> NAD + Myristoyl-ACP | cytoplasm | 2.3.1.- | CAC3576 or CAC3580 | -
3-oxoacyl-[acyl-carrier-protein] synthase (n-C16:0) | H+ + Myristoyl-ACP + Malonyl-acyl-carrierprotein- -> CO2 + ACP + 3-oxohexadecanoyl-acp | cytoplasm | 2.3.1.86 | CAC2008 or CAC3573 or CAC3578 or CAP0088 or CAC0814 | -
3-oxoacyl-[acyl-carrier-protein] reductase (n-C16:0) | H+ + NADPH + 3-oxohexadecanoyl-acp <-> NADP + R-3-hydroxypalmitoyl-acyl-carrierprotein- | cytoplasm | 1.1.1.100, 2.3.1.-, 2.3.1.85 | CAC3462 or CAC2626 or CAC3574 or CAP0051 or CAP0001 | -
3-hydroxyacyl-[acyl-carrier-protein] dehydratase (n-C16:0) | R-3-hydroxypalmitoyl-acyl-carrierprotein- -> H2O + (2E)-Hexadecenoyl-[acp] | cytoplasm | 2.3.1.-, 2.3.1.85, 2.3.1.86 | CAC3571 | -
enoyl-[acyl-carrier-protein] reductase (NADH) (n-C16:0) | H+ + NADH + (2E)-Hexadecenoyl-[acp] -> NAD + Palmitoyl-ACP | cytoplasm | 1.3.1.9 | CAC3576 or CAC3580 | -
glutamate racemase | D-Glutamate <-> L-Glutamate | cytoplasm | 5.1.1.3 | CAC3250 | -
D-alanine-D-alanine ligase (reversible) | ATP + 2 D-Alanine <-> ADP + H+ + Phosphate + Ala-Ala | cytoplasm | 6.3.2.4 | CAC2895 | -
UDP-N-acetylmuramoyl-L-alanyl-D-glutamyl-meso-2,6-diaminopimeloyl-D-alanyl-D-alanine synthetase | ATP + Ala-Ala + UDP-N-acetylmuramoyl-L-alanyl-D-gamma-glutamyl-meso-2-6-diaminopimelate -> ADP + H+ + Phosphate + UDP-N-acetylmuramoyl-L-alanyl-D-glutamyl-6-carboxy-L-lysyl-D-alanyl- D-alanine | cytoplasm | 6.3.2.10 | CAC2128 | -
phospho-N-acetylmuramoyl-pentapeptide-transferase (meso-2,6-diaminopimelate) | Undecaprenylphosphate + UDP-N-acetylmuramoyl-L-alanyl-D-glutamyl-6-carboxy-L-lysyl-D-alanyl- D-alanine -> UMP + Undecaprenyl-diphospho-N-acetylmuramoyl-L-alanyl-D-glutamyl-meso-2-6-diaminopimeloyl-D-alanyl-D-alanine | cytoplasm | 2.7.8.13 | CAC2127 | -
UDP-N-acetylglucosamine-N-acetylmuramyl-(pentapeptide)pyrophosphoryl-undecaprenol N-acetylglucosamine transferase | UDP-N-acetylglucosamine + Undecaprenyl-diphospho-N-acetylmuramoyl-L-alanyl-D-glutamyl-meso-2-6-diaminopimeloyl-D-alanyl-D-alanine -> H+ + UDP + Undecaprenyl-diphospho-N-acetylmuramoyl--N-acetylglucosamine-L-ala-D-glu-meso-2-6-diaminopimeloyl-D-ala-D-ala | cytoplasm | 2.4.1.227 | CAC2231 | -
phosphoglucosamine mutase | D-Glucosamine1-phosphate <-> D-Glucosamine phosphate | cytoplasm | 5.4.2.10 | CAC0484 | -
glucosamine-1-phosphate N-acetyltransferase | Acetyl-CoA + D-Glucosamine1-phosphate -> H+ + CoA + N-Acetyl-D-glucosamine1-phosphate | cytoplasm | 2.3.1.157, 2.3.1.4 | CAC3222 | -
UDP-N-acetylglucosamine diphosphorylase | H+ + UTP + N-Acetyl-D-glucosamine1-phosphate -> PPi + UDP-N-acetylglucosamine | cytoplasm | 2.7.7.23 | CAC3222 | -
UDP-N-acetylglucosamine 1-carboxyvinyltransferase | Phosphoenolpyruvate + UDP-N-acetylglucosamine -> Phosphate + UDP-N-acetylglucosamine enolpyruvate | cytoplasm | 2.5.1.7 | CAC3539 or CAC2862 | -
UDP-N-acetylenolpyruvoylglucosamine reductase | H+ + NADPH + UDP-N-acetylglucosamine enolpyruvate -> NADP + UDP-MurNAc | cytoplasm | 1.3.1.98 | CAC0510 | -
UDP-N-acetylmuramoyl-L-alanine synthetase | ATP + L-Alanine + UDP-MurNAc -> ADP + H+ + Phosphate + UDP-N-acetylmuramoyl-L-alanine | cytoplasm | 6.3.2.8 | CAC3225 | -
UDP-N-acetylmuramoyl-L-alanyl-D-glutamate synthetase | ATP + D-Glutamate + UDP-N-acetylmuramoyl-L-alanine -> ADP + H+ + Phosphate + UDP-N-acetylmuramoyl-L-alanyl-D-glutamate | cytoplasm | 6.3.2.9 | CAC3194 | -
UDP-N-acetylmuramoyl-L-alanyl-D-glutamyl-meso-2,6-diaminopimelate synthetase | ATP + meso-2,6-Diaminopimelate + UDP-N-acetylmuramoyl-L-alanyl-D-glutamate -> ADP + H+ + Phosphate + UDP-N-acetylmuramoyl-L-alanyl-D-gamma-glutamyl-meso-2-6-diaminopimelate | cytoplasm | 6.3.2.13 | CAC2129 or CAC0962 or CAC2819 | -
UDP-N-acetylglucosamine 2-epimerase | UDP-N-acetylglucosamine <-> UDP-N-acetyl-D-mannosamine | cytoplasm | 5.1.3.14 | CAC2874 or CAC3064 | -
UDPgalactopyranose mutase | UDP-galactose -> UDP-D-galacto-1,4-furanose | cytoplasm | 5.4.99.9 | CAC2169 | -
mannose-1-phosphate guanylyltransferase (GDP) | H+ + D-Mannose1-phosphate + GDP -> Phosphate + GDP-mannose | cytoplasm | 2.7.7.22 | CAC3058 or CAC3072 or CAC2968 | -
GDP-D-mannose dehydratase | GDP-mannose -> H2O + GDP-4-dehydro-D-rhamnose | cytoplasm | 4.2.1.47 | CAC2180 | -
glucose-1-phosphate thymidylyltransferase | H+ + Glucose-1-phosphate + TTP -> dTDPglucose + PPi | cytoplasm | 2.7.7.24 | CAC2333 | -
dTDPglucose 4,6-dehydratase | dTDPglucose -> H2O + dTDP-4-oxo-6-deoxy-D-glucose | cytoplasm | 4.2.1.46 | CAC2166 or CAC2332 | -
dTDP-4-dehydrorhamnose 3,5-epimerase | dTDP-4-oxo-6-deoxy-D-glucose -> dTDP-4-oxo-L-rhamnose | cytoplasm | 5.1.3.13 | CAC2331 | -
dTDP-4-dehydrorhamnose reductase | H+ + NADPH + dTDP-4-oxo-L-rhamnose -> NADP + dTDP-rhamnose | cytoplasm | 1.1.1.133 | CAC2351 or CAP0122 | -
UTP-glucose-1-phosphate uridylyltransferase (irreversible) | H+ + Glucose-1-phosphate + UTP -> UDP-glucose + PPi | cytoplasm | 2.7.7.64, 2.7.7.9 | CAC2250 or CAC2335 | -
UDPglucose 6-dehydrogenase | H2O + 2 NAD + UDP-glucose -> 3 H+ + 2 NADH + UDPglucuronate | cytoplasm | 1.1.1.22 | CAC3310 | -
undecaprenyl-diphosphatase | H2O + Bactoprenyl diphosphate -> H+ + Phosphate + Undecaprenylphosphate | cytoplasm | - | CAC0963 or CAC0501 | -
glutamine-fructose-6-phosphate transaminase | D-fructose-6-phosphate + L-Glutamine -> L-Glutamate + D-Glucosamine phosphate | cytoplasm | 2.6.1.16 | CAC0158 | -